aerobic respiration III (alternative oxidase pathway) in an organism or community that the file does not name
Subsystem of LF82 (PaulineGHG/aucomana), a genome-scale metabolic model of an organism or community that the file does not name. It holds 3 reactions and 32 genes.

- 5 H+ [cytosol] + a ubiquinone [cytosol] + NADH [cytosol] <=> 4 H+ [extracellular] + NAD+ [cytosol] + an ubiquinol [cytosol]. NadH-quinone oxidoreductase, encoded by (LF82_1542) or (LF82_1545) or (LF82_1544) or (LF82_707) or (LF82_1550) or (LF82_1551) or (LF82_1548) or (LF82_1539) or (LF82_1546) or (LF82_3512) or (LF82_1549) or (LF82_1473) or (LF82_1547) or (LF82_1540) or (LF82_1541) or (LF82_1543) or (LF82_2669) or (LF82_0021) or (LF82_484).
- 2 an ubiquinol + dioxygen => 2 a ubiquinone + 2 H2O in the cytosol. Cytochrome d ubiquinol oxidase subunit 2, encoded by (LF82_0400) or (LF82_0401) or (LF82_0405) or (LF82_3254).
- a ubiquinone + succinate => an ubiquinol + fumarate in the cytosol. Succinate dehydrogenase cytochrome b556 subunit, encoded by (LF82_0733) or (LF82_0732) or (LF82_2098) or (LF82_2097) or (LF82_2099) or (LF82_0151) or (LF82_0735) or (LF82_2100) or (LF82_0734).

Genes: LF82_1542, LF82_1545, LF82_1544, LF82_707, LF82_1550, LF82_1551, LF82_1548, LF82_1539, LF82_1546, LF82_3512, LF82_1549, LF82_1473, LF82_1547, LF82_1540, LF82_1541, LF82_1543, LF82_2669, LF82_0021, LF82_484, LF82_0400, LF82_0401, LF82_0405, LF82_3254, LF82_0733, LF82_0732, LF82_2098, LF82_2097, LF82_2099, LF82_0151, LF82_0735, LF82_2100, LF82_0734